One subsystem of AGORA2 Vibrio parahaemolyticus AQ3810, a genome-scale metabolic model of Vibrio parahaemolyticus AQ3810, version 2.01: 6 reactions and 9 genes.

- proton + Oxaloacetate → Carbon dioxide + Pyruvate in the cytosol. Oxaloacetate Decarboxylase (EC 1.1.1.38, 1.1.1.40, 4.1.1.-, 4.1.1.3), encoded by D030_RS15450 or D030_RS15430.
- ATP + proton + Propionate → Propinol adenylate + Diphosphate in the cytosol. Propanoate:CoA ligase (AMP-forming) irreversible, encoded by WP_005458005.1 or D030_RS08480.
- Propinol adenylate + Coenzyme A ⇌ AMP + proton + Propanoyl-CoA in the cytosol. Propinol Adenylate:Coa Ligase (AMP-Forming) Ec:6.2.1.17 Ec:6.2.1.1, encoded by D030_RS08480 or WP_005458005.1.
- ATP + D-glycerate → 3-Phospho-D-glycerate + ADP + proton in the cytosol. ATP:(R)-Glycerate 3-Phosphotransferase Ec:2.7.1.31, encoded by (D030_RS14470 or WP_005460822.1) or (D030_RS06905 or D030_RS13285).
- Isocitrate + Nicotinamide adenine dinucleotide phosphate ⇌ oxalatosuccinate(3-) + proton + Nicotinamide adenine dinucleotide phosphate - reduced in the cytosol. Isocitrate:NADP+ Oxidoreductase (Decarboxylating) Ec:1.1.1.42, encoded by D030_RS04910.
- oxalatosuccinate(3-) + proton → 2-Oxoglutarate + Carbon dioxide in the cytosol. Oxalosuccinate:NADP+ Oxidoreductase (Decarboxylating) Ec:1.1.1.42, encoded by D030_RS04910.

Genes: D030_RS15450, D030_RS15430, D030_RS04910, D030_RS08480, WP_005458005.1, D030_RS14470, WP_005460822.1, D030_RS06905, D030_RS13285

Subsystem: Unassigned